Model Exported from COBRA Toolbox (emilpaulitz/PCM): MetaCyc:4-aminobenzoate biosynthesis I
Organism: an organism or community that the file does not name
3 reactions and 5 genes.

1. chorismate:L-glutamine aminotransferase; 2.6.1.85
   Glutamine + H+, proton + Chorismate + 10.873 prot_G00654 → Glutamate + 4-Amino-4-deoxychorismate  (chloroplast)
   Genes: ATSah_0_2G29400
   Rhea 11672, 11673; KEGG R01716; MetaNetX MNXR95440

2. 4-amino-4-deoxychorismate pyruvate-lyase; 4.1.3.38
   4-Amino-4-deoxychorismate + 2.55903 prot_G00608 + 1.11078 prot_G01359 + 2.42946 prot_G01441 → Pyruvate + H+, proton + 4-Aminobenzoate; p-ABA  (chloroplast)
   Genes: ATSah_0_2G30050 and ATSah_0_5G14450 and ATSah_0_5G56110
   Rhea 16201, 16202; KEGG R05553; MetaNetX MNXR95436

3. 4-amino-4-deoxychorismate pyruvate-lyase; 4.1.3.38
   4-Amino-4-deoxychorismate + 2.87959 prot_A0A1I9LMN9 + 2.55903 prot_G00608 + 1.11078 prot_G01359 → Pyruvate + H+, proton + 4-Aminobenzoate; p-ABA  (chloroplast)
   Genes: ATSah_0_2G30050 and ATSah_0_5G56110 and At3g55870
   Rhea 16201, 16202; KEGG R05553; MetaNetX MNXR95436